Glycerophospholipid metabolism - Streptomyces sp. CNQ-509
KEGG pathway strc00564
Organism: Streptomyces sp. CNQ-509 (Prokaryotes > Bacteria > Actinomycetota > Streptomyces)
Derived from the reference map by orthology, which does not show that the pathway is active here.
Class: Metabolism > Lipid metabolism

[Phosphatidylethanolamine (PE) biosynthesis, PA => PS => PE (module M00093, complete in this genome)]
1) Phosphatidate => CDP-diacylglycerol. CTP + Phosphatidate <=> Diphosphate + CDP-diacylglycerol (R01799, EC 2.7.7.41). Catalysed by phosphatidate cytidylyltransferase: AA958_26020.
2) CDP-diacylglycerol => Phosphatidylserine. CDP-diacylglycerol + L-Serine <=> CMP + Phosphatidylserine (R01800, EC 2.7.8.8). Catalysed by CDP-diacylglycerol---serine O-phosphatidyltransferase: AA958_28615.
3) Phosphatidylserine => Phosphatidylethanolamine. Phosphatidylserine <=> Phosphatidylethanolamine + CO2 (R02055, EC 4.1.1.65). Catalysed by phosphatidylserine decarboxylase: AA958_28620.

[Further reactions]
* 1,2-Diacyl-sn-glycerol => Phosphatidate. ATP + 1,2-Diacyl-sn-glycerol <=> ADP + Phosphatidate (R02240, EC 2.7.1.107). Catalysed by diacylglycerol kinase (ATP): AA958_03940.
* sn-Glycero-3-phosphocholine => sn-Glycerol 3-phosphate + Choline. sn-Glycero-3-phosphocholine + H2O <=> Choline + sn-Glycerol 3-phosphate (R01030, EC 3.1.4.46). Catalysed by glycerophosphoryl diester phosphodiesterase: AA958_02055, AA958_03535, AA958_05785, AA958_15505, AA958_26165, AA958_31575.
* sn-Glycerol 3-phosphate <=> Glycerone phosphate. sn-Glycerol 3-phosphate + NAD+ <=> Glycerone phosphate + NADH + H+ (R00842, EC 1.1.1.94). Catalysed by glycerol-3-phosphate dehydrogenase (NAD(P)+): AA958_25765.
* 1-Acyl-sn-glycerol 3-phosphate => Phosphatidate. Phosphatidate + CoA <=> 1-Acyl-sn-glycerol 3-phosphate + Acyl-CoA (R02241, EC 2.3.1.51). Catalysed by 1-acyl-sn-glycerol-3-phosphate acyltransferase: AA958_00835, AA958_02835, AA958_03540, AA958_04900, AA958_06705.
* Glycerone phosphate => sn-Glycerol 1-phosphate. sn-Glycerol 1-phosphate + NAD+ <=> Glycerone phosphate + NADH + H+ (R05679, EC 1.1.1.261). Catalysed by glycerol-1-phosphate dehydrogenase [NAD(P)+]: AA958_32160.
* Glycerone phosphate => sn-Glycerol 1-phosphate. sn-Glycerol 1-phosphate + NADP+ <=> Glycerone phosphate + NADPH + H+ (R05680, EC 1.1.1.261). Catalysed by glycerol-1-phosphate dehydrogenase [NAD(P)+]: AA958_32160.
* sn-Glycerol 3-phosphate <=> Glycerone phosphate. sn-Glycerol 3-phosphate + NADP+ <=> Glycerone phosphate + NADPH + H+ (R00844, EC 1.1.1.94). Catalysed by glycerol-3-phosphate dehydrogenase (NAD(P)+): AA958_25765.
* sn-Glycerol 3-phosphate <=> Glycerone phosphate. sn-Glycerol 3-phosphate + FAD <=> Glycerone phosphate + FADH2 (R00848, EC 1.1.5.3). Catalysed by glycerol-3-phosphate dehydrogenase: AA958_00475, AA958_02895, AA958_04080, AA958_21540.
* sn-Glycerol 3-phosphate => CDP-glycerol. CTP + sn-Glycerol 3-phosphate <=> Diphosphate + CDP-glycerol (R00856, EC 2.7.7.39). Catalysed by glycerol-3-phosphate cytidylyltransferase: AA958_07400.
* sn-Glycero-3-phosphoethanolamine => Ethanolamine + sn-Glycerol 3-phosphate. sn-Glycero-3-phosphoethanolamine + H2O <=> Ethanolamine + sn-Glycerol 3-phosphate (R01470, EC 3.1.4.46). Catalysed by glycerophosphoryl diester phosphodiesterase: AA958_02055, AA958_03535, AA958_05785, AA958_15505, AA958_26165, AA958_31575.
* CDP-diacylglycerol => Phosphatidylglycerophosphate. CDP-diacylglycerol + sn-Glycerol 3-phosphate <=> CMP + Phosphatidylglycerophosphate (R01801, EC 2.7.8.5). Catalysed by CDP-diacylglycerol---glycerol-3-phosphate 3-phosphatidyltransferase: AA958_26480.
* CDP-diacylglycerol + Phosphatidylglycerol => Cardiolipin. Phosphatidylglycerol + CDP-diacylglycerol <=> Cardiolipin + CMP (R02030, EC 2.7.8.41). Catalysed by cardiolipin synthase (CMP-forming): AA958_01580.

[Compounds on the reference map, across all species]
Acyl-CoA; L-Serine; Acetaldehyde; sn-Glycerol 3-phosphate; Glycerone phosphate; Choline; Phosphatidylcholine; Ethanolamine; CDP-diacylglycerol; CDP-choline; Phosphatidylglycerol; Ethanolamine phosphate; Phosphatidylethanolamine; Phosphatidate; CDP-glycerol; CDP-ethanolamine; Choline phosphate; sn-Glycerol 1-phosphate; 1,2-Diacyl-sn-glycerol; sn-Glycero-3-phosphocholine; 1-Acyl-sn-glycerol 3-phosphate; 1-Phosphatidyl-D-myo-inositol; N-Methylethanolamine phosphate; sn-Glycero-3-phosphoethanolamine; Phosphatidyl-N-methylethanolamine; Acetylcholine; Phosphatidylserine; Acylglycerone phosphate; 1-Acylglycerophosphoinositol; L-Serine-phosphoethanolamine; Phosphatidylglycerophosphate; 2-Acyl-sn-glycerol 3-phosphate; 1-Acyl-sn-glycero-3-phosphocholine; 2-Acyl-sn-glycero-3-phosphocholine; Phosphatidyl-N-dimethylethanolamine; 1-Acyl-sn-glycero-3-phosphoethanolamine; 3-(O-Geranylgeranyl)-sn-glycerol 1-phosphate; 2,3-Bis-(O-geranylgeranyl)-sn-glycerol 1-phosphate; 2-Acyl-sn-glycero-3-phosphoethanolamine; 2-Acyl-sn-glycero-3-phosphoserine; Aminoacyl-phosphatidylglycerol; Cardiolipin; Triethanolamine; Diethanolamine; Phosphodimethylethanolamine; CDP-2,3-bis-(O-geranylgeranyl)-sn-glycerol; 1-Acyl-sn-glycero-3-phosphoserine; 1-Acyl-sn-glycero-3-phosphoglycerol; Monolysocardiolipin; Diacylglycerylhomoserine; Diacylglyceryl-N,N,N-trimethylhomoserine; 2,3-Bis-(O-geranylgeranyl)-sn-glycero-1-phospho-L-serine; 2,3-Bis-(O-phytanyl)-sn-glycerol 1-phosphate; Heptaprenylglyceryl phosphate; Heptaprenylglycerol; Diacetylheptaprenylglycerol

[Modules complete in this genome]
* Phosphatidylethanolamine (PE) biosynthesis, PA => PS => PE (M00093)

[Related pathways]
* Glycolysis / Gluconeogenesis; Glycine, serine and threonine metabolism; Glycerolipid metabolism; Inositol phosphate metabolism; Pyruvate metabolism
